Methionine Metabolism in an organism or community that the file does not name
Subsystem of iOpol_ita (iAMB-RWTH-Aachen/Opol-GSMM), a genome-scale metabolic model of an organism or community that the file does not name. It holds 13 reactions and 7 genes.
The model file names no subsystems; reactions are grouped by the subsystem or pathway that their identifiers have in BiGG, VMH, KEGG or MetaCyc, so a group may be only a fragment of its pathway.

reaction | equation | compartment | EC | gene rule | PMID
SHSL1: O-succinylhomoserine lyase (L-cysteine) | L-Cysteine + O-Succinyl-L-homoserine → H+ + L-Cystathionine + Succinate | cytosol | 4.2.99.9 | - | -
CYSTL: cystathionine b-lyase | H2O + L-Cystathionine → Pyruvate + Ammonium + L-Homocysteine | cytosol | 4.4.1.8 | OGAPODRAFT_47169 | -
MHPGLUT: 5-methyltetrahydropteroyltriglutamate-homocysteine S-methyltransferase | L-Homocysteine + 5-Methyltetrahydropteroyltri-L-glutamate → L-Methionine + Tetrahydropteroyltri-L-glutamate | cytosol | 2.1.1.14 | OGAPODRAFT_17032 | -
METAT: methionine adenosyltransferase | ATP + H2O + L-Methionine → Diphosphate + Phosphate + S-Adenosyl-L-methionine | cytosol | 2.5.1.6 | OGAPODRAFT_9131 | -
DIPS: diphthine synthase | S-Adenosyl-L-methionine + 2-(3-Carboxy-3-aminopropyl)-L-histidine → H+ + S-Adenosyl-L-homocysteine + 2-[3-Carboxy-3-(methylammonio)propyl]-L-histidine | cytosol | 2.1.1.98 | OGAPODRAFT_15611 | -
AHCi: adenosylhomocysteinase | H2O + S-Adenosyl-L-homocysteine → L-Homocysteine + Adenosine | cytosol | 3.3.1.1 | OGAPODRAFT_15178 | -
HCYSMT: homocysteine S-methyltransferase | S-Adenosyl-L-methionine + L-Homocysteine → H+ + S-Adenosyl-L-homocysteine + L-Methionine | cytosol | 2.1.1.10 | OGAPODRAFT_77416 or OGAPODRAFT_17032 | -
METS: methionine synthase | L-Homocysteine + 5-Methyltetrahydrofolate → Tetrahydrofolate + L-Methionine | cytosol | 2.1.1.13 | OGAPODRAFT_17032 or OGAPODRAFT_77416 | -
SHSL4r: O-succinylhomoserine lyase (elimination), reversible | H2O + O-Succinyl-L-homoserine ⇌ H+ + 2-Oxobutanoate + Ammonium + Succinate | cytosol | 4.2.99.9 | - | -
CYSTLp: cystathione b-lyase, peroxisomal | H2O + L-Cystathionine → L-Homocysteine + Pyruvate + Ammonium | peroxisome | 4.4.1.8 | OGAPODRAFT_47169 | -
HSERTA: homoserine O-trans-acetylase | Acetyl-CoA + L-Homoserine → CoA + O-Acetyl-L-homoserine | cytosol | 2.3.1.31 | OGAPODRAFT_22750 | -
AHSERL: O-acetylhomoserine (thiol)-lyase | O-Acetyl-L-homoserine + Methanethiol → H+ + Acetate + L-Methionine | cytosol | 4.2.99.10 | OGAPODRAFT_47169 | -
AHSERL2: O-acetylhomoserine (thiol)-lyase | O-Acetyl-L-homoserine + Hydrogen sulfide → H+ + Acetate + L-Homocysteine | cytosol | 2.5.1.49 | OGAPODRAFT_47169 | -